A KEGG organism pathway
Organism: Acropora millepora (Eukaryotes > Animals > other Eumetazoa > Cnidarians)
Derived from the reference map by orthology, which does not show that the pathway is active here.

Reactions
  Sulfate => Adenylyl sulfate. ATP + Sulfate <=> Diphosphate + Adenylyl sulfate (R00529, EC 2.7.7.4). Catalysed by 3'-phosphoadenosine 5'-phosphosulfate synthase: 114969178.
  Adenylyl sulfate => 3'-Phosphoadenylyl sulfate. ATP + Adenylyl sulfate <=> ADP + 3'-Phosphoadenylyl sulfate (R00509, EC 2.7.1.25). Catalysed by 3'-phosphoadenosine 5'-phosphosulfate synthase: 114969178.
  Hydrogen sulfide => L-Cysteine. O-Acetyl-L-serine + Hydrogen sulfide <=> L-Cysteine + Acetate (R00897, EC 2.5.1.47). Catalysed by cysteine synthase: 114975317.

This pathway is Sulfur cycle - Acropora millepora.
KEGG pathway amil01320
Class: Pathway map
